One subsystem of lane122s000541_shovill (franciscozorrilla/soil_auxo), a genome-scale metabolic model of an organism or community that the file does not name: 5 reactions and 9 genes.
The model file names no subsystems; reactions are grouped by the subsystem or pathway that their identifiers have in BiGG, VMH, KEGG or MetaCyc, so a group may be only a fragment of its pathway.

- Crotonoyl-CoA + H+ + Nicotinamide adenine dinucleotide - reduced -> Butanoyl-CoA + Nicotinamide adenine dinucleotide in the cytosol. Acyl-CoA dehydrogenase (butanoyl-CoA) (EC 1.3.1.44, 1.3.1.9, 1.3.99.2), encoded by contig00002_662 or contig00002_94 or contig00009_14 or contig00009_15 or contig00010_100. KEGG R01171; MetaNetX MNXR95305.
- H+ + Trans-Hex-2-enoyl-CoA + Nicotinamide adenine dinucleotide - reduced <-> Hexanoyl-CoA (n-C6:0CoA) + Nicotinamide adenine dinucleotide in the cytosol. Acyl-CoA dehydrogenase (hexanoyl-CoA) (EC 1.3.1.44), encoded by contig00009_14 or contig00009_15. MetaNetX MNXR95308.
- Nicotinamide adenine dinucleotide + Octanoyl-CoA (n-C8:0CoA) <-> H+ + Nicotinamide adenine dinucleotide - reduced + Trans-Oct-2-enoyl-CoA in the cytosol. Acyl-CoA dehydrogenase (octanoyl-CoA) (EC 1.3.99.3), encoded by contig00009_14 or contig00009_15. MetaNetX MNXR95310.
- ATP + Coenzyme A + Tetradecanoate (n-C14:0) -> AMP + Diphosphate + Tetradecanoyl-CoA (n-C14:0CoA) in the cytosol. Fatty acid  CoA ligase  tetradecanoate, encoded by contig00001_854 or contig00003_670 or contig00005_172 or contig00008_49. MetaNetX MNXR99145.
- Nicotinamide adenine dinucleotide + Tetradecanoyl-CoA (n-C14:0CoA) <-> H+ + Nicotinamide adenine dinucleotide - reduced + Trans-Tetradec-2-enoyl-CoA in the cytosol. Acyl-CoA dehydrogenase (tetradecanoyl-CoA) (EC 1.3.99.3), encoded by contig00009_14 or contig00009_15. MetaNetX MNXR95315.

Genes: contig00002_662, contig00002_94, contig00009_14, contig00009_15, contig00010_100, contig00001_854, contig00003_670, contig00005_172, contig00008_49

Subsystem: Fatty Acid Degradation